A KEGG organism pathway
Organism: Staphylococcus aureus subsp. aureus MSSA476 (MSSA) (Prokaryotes > Bacteria > Bacilli > Staphylococcus) (part 6 of 6)
Derived from the reference map by orthology, which does not show that the pathway is active here.

Further reactions:
  myo-Inositol 4-phosphate <=> myo-Inositol. myo-Inositol 4-phosphate + H2O <=> myo-Inositol + Orthophosphate (R01186, EC 3.1.3.25). Catalysed by myo-inositol-1(or 4)-monophosphatase: SAS1042, SAS2203.
  Glycerone <=> Glycerone phosphate. Phosphoenolpyruvate + Glycerone <=> Pyruvate + Glycerone phosphate (R01012, EC 2.7.1.121). Catalysed by phosphoenolpyruvate---glycerone phosphotransferase subunit DhaK: SAS0615; phosphoenolpyruvate---glycerone phosphotransferase subunit DhaL: SAS0616; phosphoenolpyruvate---glycerone phosphotransferase subunit DhaM: SAS0617.
  4-Aminobutyraldehyde <=> 4-Aminobutanoate. 4-Aminobutyraldehyde + NADP+ + H2O <=> 4-Aminobutanoate + NADPH + H+ (R01986, EC 1.2.1.3). Catalysed by aldehyde dehydrogenase (NAD+): SAS0142, SAS2025.
  4-Aminobutyraldehyde <=> 4-Aminobutanoate. 4-Aminobutyraldehyde + NAD+ + H2O <=> 4-Aminobutanoate + NADH + H+ (R02549, EC 1.2.1.3). Catalysed by aldehyde dehydrogenase (NAD+): SAS0142, SAS2025.
  3,4-Dihydroxymandelaldehyde <=> 3,4-Dihydroxyphenylethyleneglycol. 3,4-Dihydroxyphenylethyleneglycol + NAD+ <=> 3,4-Dihydroxymandelaldehyde + NADH + H+ (R04880, EC 1.1.1.1). Catalysed by acetaldehyde dehydrogenase / alcohol dehydrogenase: SAS0123; alcohol dehydrogenase, propanol-preferring: SAS0573.
  L-Glutamate 5-semialdehyde <=> L-Glutamate. L-Glutamate 5-semialdehyde + NAD+ + H2O <=> L-Glutamate + NADH + H+ (R00245, EC 1.2.1.88). Catalysed by 1-pyrroline-5-carboxylate dehydrogenase: SAS2440.
  3'-Phosphoadenylyl sulfate <=> Adenylyl sulfate. 3'-Phosphoadenylyl sulfate + H2O <=> Adenylyl sulfate + Orthophosphate (R00508, EC 3.1.3.7). Catalysed by bifunctional oligoribonuclease and PAP phosphatase NrnA: SAS1631.
  Galactitol <=> Galactitol 1-phosphate. Galactitol + Protein N(pi)-phospho-L-histidine <=> Galactitol 1-phosphate + Protein histidine (R05570, EC 2.7.1.200). Catalysed by galactitol PTS system EIIA component: SAS0221; galactitol PTS system EIIB component: SAS0222; galactitol PTS system EIIC component: SAS0223.
  Lactose <=> Lactose 6'-phosphate. Protein N(pi)-phospho-L-histidine + Lactose <=> Protein histidine + Lactose 6'-phosphate (R04393, EC 2.7.1.207). Catalysed by lactose PTS system EIIA component: SAS2092; lactose PTS system EIICB component: SAS2091.
  Lactose 6'-phosphate <=> D-Galactose 6-phosphate. Lactose 6'-phosphate + H2O <=> beta-D-Glucose + D-Galactose 6-phosphate (R03256, EC 3.2.1.85). Catalysed by 6-phospho-beta-galactosidase: SAS2090.
  D-Galactose 6-phosphate <=> D-Tagatose 6-phosphate (R03240, EC 5.3.1.26). Catalysed by galactose-6-phosphate isomerase: SAS2095, SAS2096.
  Raffinose <=> Melibiose. Raffinose + H2O <=> Melibiose + D-Fructose (R02410, EC 3.2.1.26). Catalysed by beta-fructofuranosidase: SAS1946.
  Stachyose <=> D-Gal alpha 1->6D-Gal alpha 1->6D-Glucose. Stachyose + H2O <=> D-Gal alpha 1->6D-Gal alpha 1->6D-Glucose + D-Fructose (R03635, EC 3.2.1.26). Catalysed by beta-fructofuranosidase: SAS1946.
  sn-Glycerol 3-phosphate <=> Glycerone phosphate. sn-Glycerol 3-phosphate + NAD+ <=> Glycerone phosphate + NADH + H+ (R00842, EC 1.1.1.94). Catalysed by glycerol-3-phosphate dehydrogenase (NAD(P)+): SAS1415.
  sn-Glycerol 3-phosphate <=> Glycerone phosphate. sn-Glycerol 3-phosphate + NADP+ <=> Glycerone phosphate + NADPH + H+ (R00844, EC 1.1.1.94). Catalysed by glycerol-3-phosphate dehydrogenase (NAD(P)+): SAS1415.
  sn-Glycerol 3-phosphate <=> Glycerol. ATP + Glycerol <=> ADP + sn-Glycerol 3-phosphate (R00847, EC 2.7.1.30). Catalysed by glycerol kinase: SAS1233.
  sn-Glycerol 3-phosphate <=> Glycerone phosphate. sn-Glycerol 3-phosphate + FAD <=> Glycerone phosphate + FADH2 (R00848, EC 1.1.5.3). Catalysed by glycerol-3-phosphate dehydrogenase: SAS1234.
  sn-Glycerol 3-phosphate <=> 1-Acyl-sn-glycerol 3-phosphate. Acyl phosphate + sn-Glycerol 3-phosphate <=> 1-Acyl-sn-glycerol 3-phosphate + Orthophosphate (R12241, EC 2.3.1.275). Catalysed by acyl phosphate:glycerol-3-phosphate acyltransferase: SAS1293.
  1,2-Diacyl-sn-glycerol <=> Phosphatidate. ATP + 1,2-Diacyl-sn-glycerol <=> ADP + Phosphatidate (R02240, EC 2.7.1.107). Catalysed by diacylglycerol kinase (ATP): SAS1820.
  1,2-Diacyl-sn-glycerol <=> 3-D-Glucosyl-1,2-diacylglycerol. UDP-glucose + 1,2-Diacyl-sn-glycerol <=> UDP + 3-D-Glucosyl-1,2-diacylglycerol (R02689, EC 2.4.1.315). Catalysed by processive 1,2-diacylglycerol beta-glucosyltransferase: SAS0886.
  3-D-Glucosyl-1,2-diacylglycerol <=> Diglucosyldiacylglycerol. 3-D-Glucosyl-1,2-diacylglycerol + UDP-glucose <=> Diglucosyldiacylglycerol + UDP (R04377, EC 2.4.1.315). Catalysed by processive 1,2-diacylglycerol beta-glucosyltransferase: SAS0886.
  Diglucosyldiacylglycerol <=> Glycerophosphoglycoglycerolipid. Phosphatidylglycerol + Diglucosyldiacylglycerol <=> 1,2-Diacyl-sn-glycerol + Glycerophosphoglycoglycerolipid (R05081, EC 2.7.8.20). Catalysed by lipoteichoic acid synthase: SAS0684.
  alpha-Kojibiosyldiacylglycerol <=> Glycerophosphoglycoglycerolipid. Phosphatidylglycerol + alpha-Kojibiosyldiacylglycerol <=> 1,2-Diacyl-sn-glycerol + Glycerophosphoglycoglycerolipid (R10849, EC 2.7.8.20). Catalysed by lipoteichoic acid synthase: SAS0684.
  N-Acetyl-D-glucosamine 6-phosphate <=> D-Glucosamine 6-phosphate. N-Acetyl-D-glucosamine 6-phosphate + H2O <=> D-Glucosamine 6-phosphate + Acetate (R02059, EC 3.5.1.25). Catalysed by N-acetylglucosamine-6-phosphate deacetylase: SAS0666.
  N-Acetyl-D-glucosamine 6-phosphate <=> N-Acetyl-D-mannosamine 6-phosphate (R02087, EC 5.1.3.9). Catalysed by N-acylglucosamine-6-phosphate 2-epimerase: SAS0295.
  N-Acetyl-D-glucosamine 6-phosphate <=> N-Acetylmuramic acid 6-phosphate. (R)-Lactate + N-Acetyl-D-glucosamine 6-phosphate <=> N-Acetylmuramic acid 6-phosphate + H2O (R08555, EC 4.2.1.126). Catalysed by N-acetylmuramic acid 6-phosphate etherase: SAS0166.
  CDP-diacylglycerol <=> Phosphatidylglycerophosphate. CDP-diacylglycerol + sn-Glycerol 3-phosphate <=> CMP + Phosphatidylglycerophosphate (R01801, EC 2.7.8.5). Catalysed by CDP-diacylglycerol---glycerol-3-phosphate 3-phosphatidyltransferase: SAS1217.
  Phosphatidylglycerophosphate <=> Phosphatidylglycerol. Phosphatidylglycerophosphate + H2O <=> Phosphatidylglycerol + Orthophosphate (R02029, EC 3.1.3.27). Catalysed by phosphatidylglycerophosphatase: SAS1535.
  Cardiolipin <=> Phosphatidylglycerol. 2 Phosphatidylglycerol <=> Cardiolipin + Glycerol (R07390, EC 2.7.8.-). Catalysed by cardiolipin synthase A/B: SAS1258, SAS1992.
  D-Glucose 6-phosphate <=> D-Glucose. ATP + D-Glucose <=> ADP + D-Glucose 6-phosphate (R00299, EC 2.7.1.2). Catalysed by glucokinase: SAS1485.
  D-Glucose 6-phosphate <=> D-Fructose 6-phosphate (R00771, EC 5.3.1.9). Catalysed by glucose-6-phosphate isomerase: SAS0832.
  D-Ornithine <=> 5-Amino-2-oxopentanoic acid. D-Ornithine + 2-Oxo acid <=> 5-Amino-2-oxopentanoic acid + D-Amino acid (R02459, EC 2.6.1.21). Catalysed by D-alanine transaminase: SAS1676.
  Glutathione <=> Cys-Gly. Glutathione + H2O <=> Cys-Gly + L-Glutamate (R00494, EC 3.4.19.13). Catalysed by gamma-glutamyltranspeptidase / glutathione hydrolase: SAS0185.
  Cys-Gly <=> Glycine + L-Cysteine. Cys-Gly + H2O <=> L-Cysteine + Glycine (R00899, EC 3.4.11.1). Catalysed by leucyl aminopeptidase: SAS0812.
  Glutathione <=> (5-L-Glutamyl)-L-amino acid. Glutathione + L-Amino acid <=> Cys-Gly + (5-L-Glutamyl)-L-amino acid (R01262, EC 2.3.2.2). Catalysed by gamma-glutamyltranspeptidase / glutathione hydrolase: SAS0185.
  R-S-Glutathione <=> R-S-Cysteinylglycine. R-S-Glutathione + H2O <=> R-S-Cysteinylglycine + L-Glutamate (R03916, EC 2.3.2.2). Catalysed by gamma-glutamyltranspeptidase / glutathione hydrolase: SAS0185.
  R-S-Cysteinylglycine <=> S-Substituted L-cysteine. R-S-Cysteinylglycine + H2O <=> S-Substituted L-cysteine + Glycine (R04951, EC 3.4.11.1). Catalysed by leucyl aminopeptidase: SAS0812.
  Glutathione disulfide <=> Glutathione. Hydrogen peroxide + 2 Glutathione <=> Glutathione disulfide + 2 H2O (R00274, EC 1.11.1.9). Catalysed by glutathione peroxidase: SAS1238, SAS2507.
  Nitroalkane <=> Nitrite. Ethylnitronate + Oxygen + Reduced FMN <=> Acetaldehyde + Nitrite + FMN + H2O (R00025, EC 1.13.12.16). Catalysed by nitronate monooxygenase: SAS0791.
  L-Asparagine <=> L-Aspartate. L-Asparagine + H2O <=> L-Aspartate + Ammonia (R00485, EC 3.5.1.1). Catalysed by L-asparaginase: SAS1419.
  ITP <=> IMP. ITP + H2O <=> IMP + Diphosphate (R00720, EC 3.6.1.66). Catalysed by XTP/dITP diphosphohydrolase: SAS1085.
  ITP <=> IDP. ATP + IDP <=> ADP + ITP (R00722, EC 2.7.4.6). Catalysed by nucleoside-diphosphate kinase: SAS1410.
  Ethanol <=> Acetaldehyde. Ethanol + NAD+ <=> Acetaldehyde + NADH + H+ (R00754, EC 1.1.1.1). Catalysed by acetaldehyde dehydrogenase / alcohol dehydrogenase: SAS0123; alcohol dehydrogenase, propanol-preferring: SAS0573.
  D-Sorbitol <=> D-Fructose. D-Sorbitol + NAD+ <=> D-Fructose + NADH + H+ (R00875, EC 1.1.1.14). Catalysed by L-iditol 2-dehydrogenase: SAS0224, SAS0226.
  D-Ribose <=> D-Ribose 5-phosphate. ATP + D-Ribose <=> ADP + D-Ribose 5-phosphate (R01051, EC 2.7.1.15). Catalysed by ribokinase: SAS0245.
  ADP-ribose <=> D-Ribose 5-phosphate. ADP-ribose + H2O <=> AMP + D-Ribose 5-phosphate (R01054, EC 3.6.1.13, 3.6.1.-). Catalysed by ADP-ribose diphosphatase: SAS1439.
  Butanal <=> Butanoyl-CoA. Butanal + CoA + NAD+ <=> Butanoyl-CoA + NADH + H+ (R01172, EC 1.2.1.10). Catalysed by acetaldehyde dehydrogenase / alcohol dehydrogenase: SAS0123.
  2-Oxosuccinamate <=> Oxaloacetate. 2-Oxosuccinamate + H2O <=> Oxaloacetate + Ammonia (R00348, EC 3.5.1.3). Catalysed by omega-amidase: SAS1940.
  Acyl-[acyl-carrier protein] <=> trans-2,3-Dehydroacyl-[acyl-carrier protein]. Acyl-[acyl-carrier protein] + NADP+ <=> trans-2,3-Dehydroacyl-[acyl-carrier protein] + NADPH + H+ (R01404, EC 1.3.1.10). Catalysed by enoyl-[acyl-carrier protein] reductase I: SAS0880.
  Deoxycytidine <=> dCMP. ATP + Deoxycytidine <=> ADP + dCMP (R01666, EC 2.7.1.74). Catalysed by deoxyadenosine/deoxycytidine kinase: SAS0514.
  (R)-S-Lactoylglutathione <=> (R)-Lactate. (R)-S-Lactoylglutathione + H2O <=> Glutathione + (R)-Lactate (R01736, EC 3.1.2.6). Catalysed by hydroxyacylglutathione hydrolase: SAS0057, SAS1483.
  O-Acetyl-L-homoserine <=> L-Homoserine. Acetyl-CoA + L-Homoserine <=> CoA + O-Acetyl-L-homoserine (R01776, EC 2.3.1.31). Catalysed by homoserine O-acetyltransferase/O-succinyltransferase: SAS0012.
  O-Acetyl-L-homoserine <=> L-Homocysteine. O-Acetyl-L-homoserine + Thiosulfate + Thioredoxin + H+ <=> L-Homocysteine + Sulfite + Thioredoxin disulfide + Acetate (R02026). Catalysed by cystathionine gamma-synthase: SAS0335.
  Imidazole-4-acetaldehyde <=> Imidazole-4-acetate. Imidazole-4-acetaldehyde + NAD+ + H2O <=> Imidazole-4-acetate + NADH + H+ (R04065, EC 1.2.1.3). Catalysed by aldehyde dehydrogenase (NAD+): SAS0142, SAS2025.
  D-Mannitol 1-phosphate <=> D-Fructose 6-phosphate. D-Mannitol 1-phosphate + NAD+ <=> D-Fructose 6-phosphate + NADH + H+ (R00758, EC 1.1.1.17). Catalysed by mannitol-1-phosphate 5-dehydrogenase: SAS2060.
  Nicotinamide-beta-riboside <=> Nicotinamide. Nicotinamide-beta-riboside + Orthophosphate <=> Nicotinamide + alpha-D-Ribose 1-phosphate (R02294, EC 2.4.2.1). Catalysed by purine-nucleoside phosphorylase: SAS0110, SAS2041.
  Nicotinamide D-ribonucleotide <=> NAD+. ATP + Nicotinamide D-ribonucleotide <=> Diphosphate + NAD+ (R00137, EC 2.7.7.18). Catalysed by nicotinate-nucleotide adenylyltransferase: SAS1531.
  Deoxycytidine <=> Deoxyuridine. Deoxycytidine + H2O <=> Deoxyuridine + Ammonia (R02485, EC 3.5.4.5). Catalysed by cytidine deaminase: SAS1506.
  Deoxyuridine <=> dUMP. ATP + Deoxyuridine <=> ADP + dUMP (R02099, EC 2.7.1.21). Catalysed by thymidine kinase: SAS2022.
  Deoxyuridine <=> Uracil. Deoxyuridine + Orthophosphate <=> Uracil + 2-Deoxy-D-ribose 1-phosphate (R02484, EC 2.4.2.2, 2.4.2.1). Catalysed by pyrimidine-nucleoside phosphorylase: SAS2039; purine-nucleoside phosphorylase: SAS0110, SAS2041.
  (R)-S-Lactoylglutathione <=> Methylglyoxal. (R)-S-Lactoylglutathione <=> Glutathione + Methylglyoxal (R02530, EC 4.4.1.5). Catalysed by lactoylglutathione lyase: SAS1449.
  Mannitol <=> D-Mannitol 1-phosphate. Protein N(pi)-phospho-L-histidine + Mannitol <=> Protein histidine + D-Mannitol 1-phosphate (R02704, EC 2.7.1.197). Catalysed by mannitol PTS system EIIA component: SAS2059; mannitol PTS system EIICBA or EIICB component: SAS2057.
  beta-D-Fructose 6-phosphate <=> alpha-D-Glucose 6-phosphate. alpha-D-Glucose 6-phosphate <=> beta-D-Fructose 6-phosphate (R02740, EC 5.3.1.9). Catalysed by glucose-6-phosphate isomerase: SAS0832.
  2-Deoxy-D-ribose 1-phosphate <=> 2-Deoxy-D-ribose 5-phosphate (R02749, EC 5.4.2.7). Catalysed by phosphopentomutase: SAS0113.
  2-Deoxy-D-ribose 5-phosphate <=> D-Glyceraldehyde 3-phosphate. 2-Deoxy-D-ribose 5-phosphate <=> D-Glyceraldehyde 3-phosphate + Acetaldehyde (R01066, EC 4.1.2.4). Catalysed by deoxyribose-phosphate aldolase: SAS0112, SAS2040.
  2-Deoxy-D-ribose 5-phosphate <=> Deoxyribose. 2-Deoxy-D-ribose 5-phosphate + ADP <=> Deoxyribose + ATP (R02750, EC 2.7.1.15). Catalysed by ribokinase: SAS0245.
  3-Oxoacyl-[acyl-carrier protein] <=> (3R)-3-Hydroxyacyl-[acyl-carrier protein]. (3R)-3-Hydroxyacyl-[acyl-carrier protein] + NADP+ <=> 3-Oxoacyl-[acyl-carrier protein] + NADPH + H+ (R02767, EC 1.1.1.100). Catalysed by 3-oxoacyl-[acyl-carrier protein] reductase: SAS1165, SAS1214.
  (3R)-3-Hydroxyacyl-[acyl-carrier protein] <=> trans-2,3-Dehydroacyl-[acyl-carrier protein]. (3R)-3-Hydroxyacyl-[acyl-carrier protein] <=> trans-2,3-Dehydroacyl-[acyl-carrier protein] + H2O (R10208, EC 4.2.1.59). Catalysed by 3-hydroxyacyl-[acyl-carrier-protein] dehydratase: SAS2002.
  UDP-N-acetylmuramoyl-L-alanine <=> UDP-N-acetylmuramoyl-L-alanyl-D-glutamate. ATP + UDP-N-acetylmuramoyl-L-alanine + D-Glutamate <=> ADP + Orthophosphate + UDP-N-acetylmuramoyl-L-alanyl-D-glutamate (R02783, EC 6.3.2.9). Catalysed by UDP-N-acetylmuramoylalanine--D-glutamate ligase: SAS1117.
  UDP-N-acetylmuramoyl-L-alanyl-D-glutamate <=> UDP-N-acetylmuramoyl-L-alanyl-gamma-D-glutamyl-L-lysine. ATP + UDP-N-acetylmuramoyl-L-alanyl-D-glutamate + L-Lysine <=> ADP + Orthophosphate + UDP-N-acetylmuramoyl-L-alanyl-gamma-D-glutamyl-L-lysine (R02786, EC 6.3.2.7). Catalysed by UDP-N-acetylmuramoyl-L-alanyl-D-glutamate-L-lysine ligase: SAS0887.
  UDP-N-acetylmuramoyl-L-alanyl-gamma-D-glutamyl-L-lysine <=> UDPMurNAc(oyl-L-Ala-D-gamma-Glu-L-Lys-D-Ala-D-Ala). ATP + UDP-N-acetylmuramoyl-L-alanyl-gamma-D-glutamyl-L-lysine + D-Alanyl-D-alanine <=> ADP + Orthophosphate + UDPMurNAc(oyl-L-Ala-D-gamma-Glu-L-Lys-D-Ala-D-Ala) (R04573, EC 6.3.2.10). Catalysed by UDP-N-acetylmuramoyl-tripeptide--D-alanyl-D-alanine ligase: SAS1986.
  UDPMurNAc(oyl-L-Ala-D-gamma-Glu-L-Lys-D-Ala-D-Ala) <=> MurAc(oyl-L-Ala-D-gamma-Glu-L-Lys-D-Ala-D-Ala)-diphospho-undecaprenol. UDPMurNAc(oyl-L-Ala-D-gamma-Glu-L-Lys-D-Ala-D-Ala) + di-trans,poly-cis-Undecaprenyl phosphate <=> UMP + MurAc(oyl-L-Ala-D-gamma-Glu-L-Lys-D-Ala-D-Ala)-diphospho-undecaprenol (R05629, EC 2.7.8.13). Catalysed by phospho-N-acetylmuramoyl-pentapeptide-transferase: SAS1116.
  MurAc(oyl-L-Ala-D-gamma-Glu-L-Lys-D-Ala-D-Ala)-diphospho-undecaprenol <=> Undecaprenyl-diphospho-N-acetylmuramoyl-(N-acetylglucosamine)-L-alanyl-gamma-D-glutamyl-L-lysyl-D-alanyl-D-alanine. MurAc(oyl-L-Ala-D-gamma-Glu-L-Lys-D-Ala-D-Ala)-diphospho-undecaprenol + UDP-N-acetyl-alpha-D-glucosamine <=> Undecaprenyl-diphospho-N-acetylmuramoyl-(N-acetylglucosamine)-L-alanyl-gamma-D-glutamyl-L-lysyl-D-alanyl-D-alanine + UDP (R05662, EC 2.4.1.227). Catalysed by UDP-N-acetylglucosamine--N-acetylmuramyl-(pentapeptide) pyrophosphoryl-undecaprenol N-acetylglucosamine transferase: SAS1360.
  Undecaprenyl-diphospho-N-acetylmuramoyl-(N-acetylglucosamine)-L-alanyl-gamma-D-glutamyl-L-lysyl-D-alanyl-D-alanine <=> Undecaprenyl-diphospho-N-acetylmuramoyl-(N-acetylglucosamine)-L-alanyl-D-isoglutaminyl-L-lysyl-D-alanyl-D-alanine. ATP + Undecaprenyl-diphospho-N-acetylmuramoyl-(N-acetylglucosamine)-L-alanyl-gamma-D-glutamyl-L-lysyl-D-alanyl-D-alanine + Ammonia <=> ADP + Orthophosphate + Undecaprenyl-diphospho-N-acetylmuramoyl-(N-acetylglucosamine)-L-alanyl-D-isoglutaminyl-L-lysyl-D-alanyl-D-alanine (R05030, EC 6.3.5.13). Catalysed by lipid II isoglutaminyl synthase (glutamine-hydrolysing): SAS1813; lipid II isoglutaminyl synthase (glutamine-hydrolysing): SAS1814.
  Undecaprenyl-diphospho-N-acetylmuramoyl-(N-acetylglucosamine)-L-alanyl-D-isoglutaminyl-L-lysyl-D-alanyl-D-alanine <=> Undecaprenyl-diphospho-N-acetylmuramoyl-(N-acetylglucosamine)-L-alanyl-D-isoglutaminyl-L-lysyl-(glycyl)-D-alanyl-D-alanine. Glycyl-tRNA(Gly) + Undecaprenyl-diphospho-N-acetylmuramoyl-(N-acetylglucosamine)-L-alanyl-D-isoglutaminyl-L-lysyl-D-alanyl-D-alanine <=> tRNA(Gly) + Undecaprenyl-diphospho-N-acetylmuramoyl-(N-acetylglucosamine)-L-alanyl-D-isoglutaminyl-L-lysyl-(glycyl)-D-alanyl-D-alanine (R08776, EC 2.3.2.16). Catalysed by peptidoglycan pentaglycine glycine transferase (the first glycine): SAS2152.
  Undecaprenyl-diphospho-N-acetylmuramoyl-(N-acetylglucosamine)-L-alanyl-D-isoglutaminyl-L-lysyl-(glycyl)-D-alanyl-D-alanine <=> Undecaprenyl-diphospho-N-acetylmuramoyl-(N-acetylglucosamine)-L-alanyl-D-isoglutaminyl-L-lysyl-(glycyl)3-D-alanyl-D-alanine. 2 Glycyl-tRNA(Gly) + Undecaprenyl-diphospho-N-acetylmuramoyl-(N-acetylglucosamine)-L-alanyl-D-isoglutaminyl-L-lysyl-(glycyl)-D-alanyl-D-alanine <=> 2 tRNA(Gly) + Undecaprenyl-diphospho-N-acetylmuramoyl-(N-acetylglucosamine)-L-alanyl-D-isoglutaminyl-L-lysyl-(glycyl)3-D-alanyl-D-alanine (R08777, EC 2.3.2.17). Catalysed by peptidoglycan pentaglycine glycine transferase (the second and third glycine): SAS1314.
  Undecaprenyl-diphospho-N-acetylmuramoyl-(N-acetylglucosamine)-L-alanyl-D-isoglutaminyl-L-lysyl-(glycyl)3-D-alanyl-D-alanine <=> Undecaprenyl-diphospho-N-acetylmuramoyl-(N-acetylglucosamine)-L-alanyl-D-isoglutaminyl-L-lysyl-(glycyl)5-D-alanyl-D-alanine. 2 Glycyl-tRNA(Gly) + Undecaprenyl-diphospho-N-acetylmuramoyl-(N-acetylglucosamine)-L-alanyl-D-isoglutaminyl-L-lysyl-(glycyl)3-D-alanyl-D-alanine <=> 2 tRNA(Gly) + Undecaprenyl-diphospho-N-acetylmuramoyl-(N-acetylglucosamine)-L-alanyl-D-isoglutaminyl-L-lysyl-(glycyl)5-D-alanyl-D-alanine (R08778, EC 2.3.2.18). Catalysed by peptidoglycan pentaglycine glycine transferase (the fourth and fifth glycine): SAS1315.
  XTP <=> Xanthosine 5'-phosphate. XTP + H2O <=> Xanthosine 5'-phosphate + Diphosphate (R02720, EC 3.6.1.66). Catalysed by XTP/dITP diphosphohydrolase: SAS1085.
  Pantetheine <=> Pantetheine 4'-phosphate. ATP + Pantetheine <=> ADP + Pantetheine 4'-phosphate (R02971, EC 2.7.1.33). Catalysed by type II pantothenate kinase: SAS2033.
  3-Mercaptolactate <=> Mercaptopyruvate. 3-Mercaptolactate + NAD+ <=> Mercaptopyruvate + NADH + H+ (R03104, EC 1.1.1.27). Catalysed by L-lactate dehydrogenase: SAS0217, SAS2487.
  UDP-N-acetylmuramoyl-L-alanine <=> UDP-N-acetylmuramate. ATP + UDP-N-acetylmuramate + L-Alanine <=> ADP + Orthophosphate + UDP-N-acetylmuramoyl-L-alanine (R03193, EC 6.3.2.8). Catalysed by UDP-N-acetylmuramate--alanine ligase: SAS1666.
  O-Acetyl-L-homoserine <=> L-Cystathionine. O-Acetyl-L-homoserine + L-Cysteine <=> L-Cystathionine + Acetate (R03217, EC 2.5.1.48). Catalysed by cystathionine gamma-synthase: SAS0335.
  4-Trimethylammoniobutanal <=> 4-Trimethylammoniobutanoate. 4-Trimethylammoniobutanal + NAD+ + H2O <=> 4-Trimethylammoniobutanoate + NADH + H+ (R03283, EC 1.2.1.3). Catalysed by aldehyde dehydrogenase (NAD+): SAS0142, SAS2025.
  2',3'-Cyclic AMP <=> 3'-AMP. 2',3'-Cyclic AMP + H2O <=> 3'-AMP (R03537, EC 3.1.4.16). Catalysed by 2',3'-cyclic-nucleotide 2'-phosphodiesterase: SAS1222.
  2',3'-Cyclic UMP <=> 3'-UMP. 2',3'-Cyclic UMP + H2O <=> 3'-UMP (R03538, EC 3.1.4.16). Catalysed by 2',3'-cyclic-nucleotide 2'-phosphodiesterase: SAS1222.
  Carbamate <=> Carbamoyl phosphate. ATP + Carbamate <=> ADP + Carbamoyl phosphate (R01395, EC 2.7.2.2, 6.3.5.5). Catalysed by carbamate kinase: SAS1103, SAS2518; carbamoyl-phosphate synthase large subunit: SAS1137; carbamoyl-phosphate synthase small subunit: SAS1136.
  L-Selenocysteine <=> L-Alanine + Hydrogen selenide. L-Selenocysteine + Reduced acceptor <=> Hydrogen selenide + L-Alanine + Acceptor (R03599, EC 4.4.1.16). Catalysed by cysteine desulfurase / selenocysteine lyase: SAS0786.
  Glutaminyl-tRNA <=> L-Glutamyl-tRNA(Gln). Glutaminyl-tRNA + L-Glutamate + Orthophosphate + ADP <=> L-Glutamyl-tRNA(Gln) + L-Glutamine + ATP + H2O (R03905, EC 6.3.5.7). Catalysed by aspartyl-tRNA(Asn)/glutamyl-tRNA(Gln) amidotransferase subunit A: SAS1823; aspartyl-tRNA(Asn)/glutamyl-tRNA(Gln) amidotransferase subunit B: SAS1822; aspartyl-tRNA(Asn)/glutamyl-tRNA(Gln) amidotransferase subunit C: SAS1824.
  L-Glutamyl-tRNA(Gln) <=> L-Glutamate. ATP + L-Glutamate + tRNA(Gln) <=> AMP + Diphosphate + L-Glutamyl-tRNA(Gln) (R03651, EC 6.1.1.24). Catalysed by nondiscriminating glutamyl-tRNA synthetase: SAS0485.
  2',3'-Cyclic CMP <=> 3'-CMP. 2',3'-Cyclic CMP + H2O <=> 3'-CMP (R03929, EC 3.1.4.16). Catalysed by 2',3'-cyclic-nucleotide 2'-phosphodiesterase: SAS1222.
  5-Hydroxyindoleacetaldehyde <=> 5-Hydroxyindoleacetate. 5-Hydroxyindoleacetaldehyde + NAD+ + H2O <=> 5-Hydroxyindoleacetate + H+ + NADH (R04903, EC 1.2.1.3). Catalysed by aldehyde dehydrogenase (NAD+): SAS0142, SAS2025.
  L-Selenocysteine <=> L-Selenocystathionine. O-Phosphorylhomoserine + L-Selenocysteine <=> L-Selenocystathionine + Orthophosphate (R04944, EC 2.5.1.48). Catalysed by cystathionine gamma-synthase: SAS0335.
  L-Selenocystathionine <=> Selenohomocysteine. L-Selenocystathionine + H2O <=> Selenohomocysteine + Ammonia + Pyruvate (R04941, EC 4.4.1.13). Catalysed by cysteine-S-conjugate beta-lyase: SAS0334.
  Selenohomocysteine <=> L-Selenomethionine. Selenohomocysteine + 5-Methyltetrahydropteroyltri-L-glutamate <=> L-Selenomethionine + Tetrahydropteroyltri-L-glutamate (R09365, EC 2.1.1.13, 2.1.1.14). Catalysed by 5-methyltetrahydropteroyltriglutamate--homocysteine methyltransferase: SAS0332; methionine synthase / methylenetetrahydrofolate reductase (NADH): SAS0333.
  L-Selenomethionine <=> Selenomethionyl-tRNA(Met). ATP + L-Selenomethionine + tRNA(Met) <=> AMP + Diphosphate + Selenomethionyl-tRNA(Met) (R04773, EC 6.1.1.10). Catalysed by methionyl-tRNA synthetase: SAS0447.
  L-Selenocysteine <=> L-Selenocystathionine. O-Succinyl-L-homoserine + L-Selenocysteine <=> L-Selenocystathionine + Succinate (R04946, EC 2.5.1.48). Catalysed by cystathionine gamma-synthase: SAS0335.
  2',3'-Cyclic GMP <=> Guanosine 3'-phosphate. 2',3'-Cyclic GMP + H2O <=> Guanosine 3'-phosphate (R05135, EC 3.1.4.16). Catalysed by 2',3'-cyclic-nucleotide 2'-phosphodiesterase: SAS1222.
  trans-3-Chloroacrylic acid <=> trans-3-Chloroallyl aldehyde. trans-3-Chloroallyl aldehyde + H2O <=> trans-3-Chloroacrylic acid + 2 H+ (R05237, EC 1.2.1.3). Catalysed by aldehyde dehydrogenase (NAD+): SAS0142, SAS2025.
  trans-3-Chloroallyl aldehyde <=> trans-3-Chloro-2-propene-1-ol. trans-3-Chloro-2-propene-1-ol + NAD+ <=> trans-3-Chloroallyl aldehyde + NADH + H+ (R05233, EC 1.1.1.1). Catalysed by acetaldehyde dehydrogenase / alcohol dehydrogenase: SAS0123; alcohol dehydrogenase, propanol-preferring: SAS0573.
  cis-3-Chloroacrylic acid <=> cis-3-Chloroallyl aldehyde. cis-3-Chloroallyl aldehyde + H2O <=> cis-3-Chloroacrylic acid + 2 H+ (R05238, EC 1.2.1.3). Catalysed by aldehyde dehydrogenase (NAD+): SAS0142, SAS2025.
  cis-3-Chloroallyl aldehyde <=> cis-3-Chloro-2-propene-1-ol. cis-3-Chloro-2-propene-1-ol + NAD+ <=> cis-3-Chloroallyl aldehyde + NADH + H+ (R05234, EC 1.1.1.1). Catalysed by acetaldehyde dehydrogenase / alcohol dehydrogenase: SAS0123; alcohol dehydrogenase, propanol-preferring: SAS0573.
  Chloroacetic acid <=> Chloroacetaldehyde. Chloroacetaldehyde + NAD+ + H2O <=> Chloroacetic acid + NADH + H+ (R05286, EC 1.2.1.3). Catalysed by aldehyde dehydrogenase (NAD+): SAS0142, SAS2025.
  4-Chlorocatechol <=> 5-Chloro-2-hydroxymuconic semialdehyde. 4-Chlorocatechol + Oxygen <=> 5-Chloro-2-hydroxymuconic semialdehyde (R05406, EC 1.13.11.2). Catalysed by catechol 2,3-dioxygenase: SAS1128.
  L-Allothreonine <=> Glycine. L-Allothreonine <=> Glycine + Acetaldehyde (R06171, EC 4.1.2.48). Catalysed by threonine aldolase: SAS1256.
  (R)-Lipoate <=> Lipoyl-AMP. ATP + (R)-Lipoate <=> Diphosphate + Lipoyl-AMP (R07770, EC 6.3.1.20). Catalysed by lipoate---protein ligase: SAS0304, SAS0960.
  (S)-2-Aminobutanoate <=> 2-Oxobutanoate. (S)-2-Aminobutanoate + 2-Oxoglutarate <=> 2-Oxobutanoate + L-Glutamate (R10991, EC 2.6.1.42). Catalysed by branched-chain amino acid aminotransferase: SAS0512.
  (R)-Lipoate <=> Enzyme N6-(lipoyl)lysine. ATP + (R)-Lipoate + [Lipoyl-carrier protein]-L-lysine <=> Protein N6-(lipoyl)lysine + AMP + Diphosphate (R11143, EC 6.3.1.20). Catalysed by lipoate---protein ligase: SAS0304, SAS0960.
  Acyl-[acyl-carrier protein] <=> Acyl phosphate. Acyl-[acyl-carrier protein] + Orthophosphate <=> Acyl phosphate + Acyl-carrier protein (R12240, EC 2.3.1.274). Catalysed by phosphate acyltransferase: SAS1163.
  (R)-Lipoate <=> Lipoylprotein. ATP + (R)-Lipoate + Glycine cleavage system H <=> Lipoylprotein + AMP + Diphosphate (R12433, EC 6.3.1.20). Catalysed by lipoate---protein ligase: SAS0304, SAS0960.
  Dihydrolipoate <=> Dihydrolipoyl-AMP. ATP + Dihydrolipoate <=> Dihydrolipoyl-AMP + Diphosphate (R12434). Catalysed by lipoate---protein ligase: SAS0304, SAS0960.
  Acyl-[acyl-carrier protein] + Malonyl-[acyl-carrier protein] <=> 3-Oxoacyl-[acyl-carrier protein] + CO2 + Acyl-carrier protein (R02768, EC 2.3.1.179). Catalysed by 3-oxoacyl-[acyl-carrier-protein] synthase II: SAS0854.

Other genes on the map:
  SAS2012: ATP synthase subunit a [K02108]
  SAS2010: putative ATP synthase subunit b [K02109]
  SAS2011: ATP synthase subunit c [K02110]
  SAS2008: ATP synthase alpha chain [K02111; EC 7.1.2.2, 7.2.2.1]
  SAS2006: ATP synthase beta chain [K02112; EC 7.1.2.2, 7.2.2.1]
  SAS2009: putative ATP synthase delta chain [K02113]
  SAS2005: ATP synthase epsilon chain [K02114]
  SAS2007: ATP synthase gamma chain [K02115]
  SAS0527: putative glucosamine-6-phosphate isomerase [K02564; EC 3.5.99.6]
  SAS0811: putative pyridine nucleotide-disulphide oxidoreductase [K03885; EC 1.6.5.9]
  SAS1796: putative transglycosylase [K04478; EC 2.4.99.28]
  SAS1393: penicillin-binding protein 2 [K05366; EC 2.4.99.28, 3.4.16.4]
  SAS0608: penicillin-binding protein 4 [K07258; EC 3.4.16.4]
  SAS1656: putative transglycosylase [K12551; EC 2.4.99.28]
  SAS1115: penicillin-binding protein 1 [K12552; EC 3.4.-.-]
  SAS1490: penicillin-binding protein PBP2B [K12553; EC 3.4.-.-]
  SAS0672: thiosulfate dehydrogenase (quinone) large subunit [K16937; EC 1.8.5.2]
  SAS0838: fumarylacetoacetate (FAA) hydrolase family protein [K29029; EC 5.3.2.2]

This pathway is Metabolic pathways - Staphylococcus aureus subsp. aureus MSSA476 (MSSA).
KEGG pathway sas01100

Modules complete in this genome:
  Cysteine biosynthesis, serine => cysteine (M00021)
  Shikimate pathway, phosphoenolpyruvate + erythrose-4P => chorismate (M00022)
  Tryptophan biosynthesis, chorismate => tryptophan (M00023)
  Riboflavin biosynthesis, plants and bacteria, GTP => riboflavin/FMN/FAD (M00125)
  Tetrahydrofolate biosynthesis, GTP => THF (M00126)
  C10-C20 isoprenoid biosynthesis, bacteria (M00364)
  De novo purine biosynthesis, PRPP + glutamine => IMP (M00048)
  Adenine ribonucleotide biosynthesis, IMP => ADP,ATP (M00049)
  Guanine ribonucleotide biosynthesis, IMP => GDP,GTP (M00050)
  Pyrimidine ribonucleotide biosynthesis, UMP => UDP/UTP,CDP/CTP (M00052)
  Deoxyribonucleotide biosynthesis, ADP/GDP/CDP/UDP => dATP/dGTP/dCTP/dUTP (M00053)
  beta-Oxidation, acyl-CoA synthesis (M00086)
  C1-unit interconversion, prokaryotes (M00140)
  Formaldehyde assimilation, ribulose monophosphate pathway (M00345)
  Histidine degradation, histidine => N-formiminoglutamate => glutamate (M00045)
  Citrate cycle, first carbon oxidation, oxaloacetate => 2-oxoglutarate (M00010)
  Citrate cycle, second carbon oxidation, 2-oxoglutarate => oxaloacetate (M00011)
  Glycolysis, core module involving three-carbon compounds (M00002)
  Gluconeogenesis, oxaloacetate => fructose-6P (M00003)
  Pentose phosphate pathway (Pentose phosphate cycle) (M00004)
  PRPP biosynthesis, ribose-5P => PRPP (M00005)
  Pentose phosphate pathway, oxidative phase, glucose-6P => ribulose-5P (M00006)
  Glycolysis (Embden-Meyerhof pathway), glucose => pyruvate (M00001)
  Menaquinone biosynthesis, chorismate (+ polyprenyl-PP) => menaquinol (M00116)
  Pantothenate biosynthesis, valine/L-aspartate => pantothenate (M00119)
  Pentose phosphate pathway, non-oxidative phase, fructose-6P => ribose-5P (M00007)
  Citrate cycle (TCA cycle, Krebs cycle) (M00009)
  Methionine biosynthesis, aspartate => homoserine => methionine (M00017)
  Threonine biosynthesis, aspartate => homoserine => threonine (M00018)
  Coenzyme A biosynthesis, pantothenate => CoA (M00120)
  Biotin biosynthesis, pimeloyl-ACP/CoA => biotin (M00123)
  UDP-Glc biosynthesis, Glc => UDP-Glc (M00549)
  Betaine biosynthesis, choline => betaine (M00555)
  Glycine cleavage system (M00621)
  Cytochrome aa3-600 menaquinol oxidase (M00416)
  F-type ATPase, prokaryotes and chloroplasts (M00157)
  Biotin biosynthesis, BioW pathway, pimelate => pimeloyl-CoA => biotin (M00577)
  Phosphate acetyltransferase-acetate kinase pathway, acetyl-CoA => acetate (M00579)
  Pentose phosphate pathway, archaea, fructose-6P => ribose-5P (M00580)
  Leucine biosynthesis, 2-oxoisovalerate => 2-oxoisocaproate (M00432)
  Fatty acid biosynthesis, initiation (M00082)
  Fatty acid biosynthesis, elongation (M00083)
  Pyruvate oxidation, pyruvate => acetyl-CoA (M00307)
  Arginine biosynthesis, ornithine => arginine (M00844)
  Staphyloferrin B biosynthesis, L-serine => staphyloferrin B (M00875)
  Staphyloferrin A biosynthesis, L-ornithine => staphyloferrin A (M00876)
  Lipoic acid biosynthesis, animals and bacteria, octanoyl-ACP => dihydrolipoyl-H => dihydrolipoyl-E2 (M00883)
  Molybdenum cofactor biosynthesis, GTP => molybdenum cofactor (M00880)
  UDP-L-FucNAc biosynthesis, UDP-GlcNAc => UDP-L-FucNAc (M00923)
  Staphylopine biosynthesis, L-histidine => staphylopine (M00949)
  Proline degradation, proline => glutamate (M00970)
  Proline metabolism (M00972)
  Heme biosynthesis, bacteria, glutamyl-tRNA => coproporphyrin III => heme (M00926)
  UDP-GlcNAc biosynthesis, prokaryotes, Fru-6P => UDP-GlcNAc (M00909)
  Pyridoxal phosphate biosynthesis, R5P + glyceraldehyde-3P + glutamine => pyridoxal-P (M00916)
  Thiamine salvage pathway, HMP/HET => TMP (M00899)
  UDP-MurNAc biosynthesis, Fru-6P => UDP-MurNAc (M00995)
  PreQ1 biosynthesis, GTP => 7-Aminomethyl-7-deazaguanine (M00988)
  UDP-ManNAcA biosynthesis, UDP-GlcNAc => UDP-ManNAcA (M01014)
  Staphyloxanthin biosynthesis, bacteria, farnesyl-PP => staphyloxanthin (M01038)

Related pathways:
  Glycolysis / Gluconeogenesis; Citrate cycle (TCA cycle); Pentose phosphate pathway; Pentose and glucuronate interconversions; Fructose and mannose metabolism; Galactose metabolism; Ascorbate and aldarate metabolism; Fatty acid biosynthesis; Fatty acid degradation; Ubiquinone and other terpenoid-quinone biosynthesis; Oxidative phosphorylation; Arginine biosynthesis; Purine metabolism; Pyrimidine metabolism; Alanine, aspartate and glutamate metabolism; Glycine, serine and threonine metabolism; Monobactam biosynthesis; Cysteine and methionine metabolism; Valine, leucine and isoleucine degradation; Valine, leucine and isoleucine biosynthesis; Lysine biosynthesis; Lysine degradation; Arginine and proline metabolism; Histidine metabolism; Tyrosine metabolism; Phenylalanine metabolism; Benzoate degradation; Tryptophan metabolism; Phenylalanine, tyrosine and tryptophan biosynthesis; Novobiocin biosynthesis; beta-Alanine metabolism; Taurine and hypotaurine metabolism; Selenocompound metabolism; Cyanoamino acid metabolism; D-Amino acid metabolism; Glutathione metabolism; Starch and sucrose metabolism; Amino sugar and nucleotide sugar metabolism; Streptomycin biosynthesis; O-Antigen nucleotide sugar biosynthesis; O-Antigen repeat unit biosynthesis; Exopolysaccharide biosynthesis; Peptidoglycan biosynthesis; Teichoic acid biosynthesis; Glycerolipid metabolism; Inositol phosphate metabolism; Glycerophospholipid metabolism; alpha-Linolenic acid metabolism; Pyruvate metabolism; Xylene degradation; Chloroalkane and chloroalkene degradation; Naphthalene degradation; Glyoxylate and dicarboxylate metabolism; Propanoate metabolism; Styrene degradation; Butanoate metabolism; C5-Branched dibasic acid metabolism; One carbon pool by folate; Methane metabolism; Carbon fixation by Calvin cycle; Other carbon fixation pathways; Thiamine metabolism; Riboflavin metabolism; Vitamin B6 metabolism; Nicotinate and nicotinamide metabolism; Pantothenate and CoA biosynthesis; Biotin metabolism; Lipoic acid metabolism; Folate biosynthesis; Porphyrin metabolism; Terpenoid backbone biosynthesis; Carotenoid biosynthesis; Pinene, camphor and geraniol degradation; Nitrogen metabolism; Sulfur metabolism; Biosynthesis of various other secondary metabolites; Biosynthesis of various antibiotics; Biosynthesis of various plant secondary metabolites
